Organism: Megasphaera elsdenii DSM 20460
Category: Metabolite Pathway / Disease
Propagated by homology from SMP0290505

## Description
The virB operon is the largest operon within the virulence regulon, consisting of 11 genes, virB1 to virB11, and is responsible for transferring T-DNA and effector proteins from the bacterium into the plant cell during infection. VirB1 encodes a lytic transglycosylase that degrades the bacterial peptidoglycan cell wall, facilitating insertion and assembly of T4SS. virB2 encodes the major pilin subunit, which is processed and polymerized to form the T-pilus, which is essential for DNA transfer to the plant cell. VirB3 encodes an inner membrane protein necessary for T-DNA secretion and it interacts with virb4 to facilitate formation of the T-pilus. virB4 and VirB11 encode ATPases that generates energy necessary for T-DNA transport across the membrane. VirB5 forms the minor pilin subunit of the T-pilus. virB6 encodes an inner mermbrane protein involved in the transport of virulence factors through the T4SS and also stabilizes virB5 and virB3 and virB7 formation. virB7 encodes an outer membrane lipoprotein, which together with virB9 anchor the T4SS to the bacterial outer membrane. VirB8 encodes a membrane protein that serves as a scaffold for T4SS assembly. virB9 encodes an outer membrane-associated protein that is part of the T4SS channel and lastly, virB10 encodes a transmembrane protein that forms part of the channel through which T-DNA as well as virB2 and virB5 factors are translocated.

Pathway: Virulence (virB operon activation) (SMP0646807)